One subsystem of AGORA2 Pseudomonas aeruginosa MSH 10, a genome-scale metabolic model of Pseudomonas aeruginosa MSH 10, version 2.01: 6 reactions and 12 genes.
Reactions are grouped by the subsystem they have in other AGORA2 strains.

- NG,NG-Dimethyl-L-arginine + H2O <=> L-citrulline + Dimethylamine in the cytoplasm. NG,NG-Dimethyl-L-arginine dimethylamidohydrolase (EC 3.5.3.18), encoded by L346_RS23040. MetaNetX MNXR7023.
- Malonate + H+ => Acetate + CO2 in the cytoplasm. Malonate decarboxylase (EC 4.1.1.89), encoded by unknown gene and L346_RS27865 and L346_RS27870 and L346_RS27860 and unknown gene and L346_RS27880 and unknown gene. MetaNetX MNXR8903.
- L-Arginyl-Protein + H2O + H+ <=> Ammonium + Protein L-citrulline in the cytoplasm. Protein arginine iminohydrolase, encoded by L346_RS21500.
- NADP+ + Protein dithiol <=> H+ + NADPH + Protein disulfide in the cytoplasm. NADPH protein-disulfide oxidoreductase, encoded by L346_RS32580 or L346_RS16345. MetaNetX MNXR7442.
- ATP + Dephospho-CoA + H+ <=> Adenine + 2-(5-triphosphoribosyl)-3-dephospho-CoA in the cytoplasm. triphosphoribosyl-dephospho-CoA synthase, encoded by L346_RS26885 or L346_RS33710 or WP_003094968.1.
- H2O + Peptide-L-methionine + Oxidized thioredoxin <=> Peptide-L-methionine (R)-S-oxide + Reduced thioredoxin in the cytoplasm. Peptide-methionine thioredoxin-disulfide S-oxidoreductase, encoded by L346_RS14015. MetaNetX MNXR85179.

Subsystem: Others